AGORA2 Streptococcus agalactiae GB00679: Vitamin B12 metabolism
Organism: Streptococcus agalactiae GB00679
10 reactions.

1. Cobinamide adenyltransferase, EC 2.5.1.17
   ATP + Cobinamide + H+ <=> Adenosyl cobinamide + triphosphate(5-)  (cytosol)

2. Adenosyl cobinamide kinase, EC 2.7.1.156
   Adenosyl cobinamide + ATP => Adenosyl cobinamide phosphate + ADP + H+  (cytosol)

3. Adenosyl cobinamide phosphate guanyltransferase, EC 2.7.1.156
   Adenosyl cobinamide phosphate + GTP + H+ => Adenosine-GDP-cobinamide + Diphosphate  (cytosol)

4. Adenosylcobalamin 5-phosphate synthase, EC 3.1.3.73
   Adenosine-GDP-cobinamide + N1-(alpha-D-ribosyl)-5,6-dimethylbenzimidazole => Adenosylcobalamin + GMP + H+  (cytosol)

5. Oxygen Independent coproporphyrinogen-III oxidase, EC 1.3.99.22
   2 S-Adenosyl-L-methionine + Coproporphyrinogen III => 2 CO2 + 2 5-Deoxyadenosine + 2 L-methionine + Protoporphyrinogen IX  (cytosol)

6. protoporphyrinogen oxidase (anaerobic), EC 1.3.3.4
   3 Fumarate + Protoporphyrinogen IX => Protoporphyrin + 3 Succinate  (cytosol)

7. alpha-ribazole 5-phosphate phosphatase, EC 3.1.3.-
   N1-(5-Phospho-alpha-D-ribosyl)-5,6-dimethylbenzimidazole + H2O => phosphate + N1-(alpha-D-ribosyl)-5,6-dimethylbenzimidazole  (cytosol)

8. uroporphyrinogen methyltransferase, EC 2.1.1.107
   2 S-Adenosyl-L-methionine + Uroporphyrinogen III => 2 S-Adenosyl-L-homocysteine + dihydrosirohydrochlorin + H+  (cytosol)

9. sirohydrochlorin dehydrogenase (NAD), EC 1.3.1.76, 2.1.1.107
   dihydrosirohydrochlorin + NAD+ => H+ + NADH + sirohydrochlorin  (cytosol)

10. sirohydrochlorin ferrochelatase, EC 2.1.1.107, 1.3.1.76, 4.99.1.4
   Fe2+ + sirohydrochlorin => 3 H+ + Siroheme  (cytosol)